Aminosugar metabolism in Salmonella enterica subsp enterica serovar Agona str 42 E 09
Subsystem of AGORA2 Salmonella enterica subsp enterica serovar Agona str 42 E 09, a genome-scale metabolic model of Salmonella enterica subsp enterica serovar Agona str 42 E 09, version 2.01. It holds 20 reactions and 29 genes.

1. N-Acetylneuraminate lyase (ACNML), EC 4.1.3.3
   N-acetylneuraminate => N-acetyl-D-mannosamine + Pyruvate  (cytosol)
   Genes: (WP_001029668.1 or SA42_RS24405) or (WP_001029668.1 or SA42_RS24405)

2. N-Acetyl-D-Mannosamine Kinase (AMANK), EC 2.7.1.60
   N-acetyl-D-mannosamine + ATP => N-acetyl-D-mannosamine 6-phosphate(2-) + ADP + H+  (cytosol)
   Genes: WP_000208983.1 or SA42_RS24420

3. N-acetylmannosamine 6-phosphate epimerase (AMANAPEr), EC 5.1.3.9
   N-acetyl-D-mannosamine 6-phosphate(2-) <=> N-acetyl-D-glucosamine 6-phosphate(2-)  (cytosol)
   Genes: WP_000054439.1 or SA42_RS24415

4. Phosphoacetylglucosamine Mutase (ACGAMPM), EC 5.4.2.3
   N-acetyl-D-glucosamine 6-phosphate(2-) <=> N-Acetyl-D-glucosamine 1-phosphate  (cytosol)
   Genes: SA42_RS24910 or WP_000816454.1

5. UDP-N-Acetylglucosamine Diphosphorylase (UAGDP), EC 2.7.7.23
   N-Acetyl-D-glucosamine 1-phosphate + H+ + UTP => Diphosphate + UDP-N-acetyl-alpha-D-glucosamine(2-)  (cytosol)
   Genes: 1265648.3.2811_5_4.peg

6. UDP-N-acetylglucosamine 2-epimerase (UAG2E), EC 5.1.3.14
   UDP-N-acetyl-alpha-D-glucosamine(2-) <=> UDP-N-acetyl-D-mannosamine  (cytosol)
   Genes: SA42_RS20300

7. UDP-N-acetyl-D-mannosamine oxidoreductase (UACMAMO), EC 1.1.1.336
   H2O + 2 NAD+ + UDP-N-acetyl-D-mannosamine => 3 H+ + 2 NADH + UDP-N-acetyl-D-mannosaminouronate  (cytosol)
   Genes: SA42_RS20305 or WP_000011233.1

8. UDP-N-acetyl-D-glucosamine 2-epimerase (Hydrolysis) (UAG2EMA), EC 3.2.1.183, 5.1.3.14, 5.1.3.7
   H2O + UDP-N-acetyl-alpha-D-glucosamine(2-) <=> N-acetyl-D-mannosamine + H+ + UDP  (cytosol)
   Genes: SA42_RS20300

9. N-Acetyl-D-mannosamine 6-phosphate hydrolase (AMAPH)
   N-acetyl-D-mannosamine + phosphate <=> N-acetyl-D-mannosamine 6-phosphate(2-) + H2O  (cytosol)
   Genes: WP_000830109.1

10. UDP-N-Acetylglucosamine 4-Epimerase (UAG4E), EC 5.1.3.7
   UDP-N-acetyl-alpha-D-glucosamine(2-) <=> UDP-N-acetyl-D-galactosamine(2-)  (cytosol)
   Genes: SA42_RS28290 or (SA42_RS28290 or SA42_RS20935 or WP_001265467.1)

11. UDP-N-acetylglucosamine acyltransferase (UAGAAT), EC 2.3.1.129
   (R)-3-Hydroxytetradecanoyl-[acyl-carrier protein] + UDP-N-acetyl-alpha-D-glucosamine(2-) <=> acyl carrier protein + UDP-3-O-(3-hydroxytetradecanoyl)-N-acetylglucosamine  (cytosol)
   Genes: WP_000565950.1 or SA42_RS23960

12. UDP-N-acetylglucosamine 1-carboxyvinyltransferase (EC 2.5.1.7) (UAGCVT_r)
   Phosphoenolpyruvate + UDP-N-acetyl-alpha-D-glucosamine(2-) <=> phosphate + UDP-N-acetyl-3-O-(1-carboxyvinyl)-D-glucosamine  (cytosol)
   Genes: SA42_RS09695 or WP_000357288.1

13. N-Acetylglucosamine-6-Phosphate Deacetylase (AGDC), EC 3.5.1.25
   N-acetyl-D-glucosamine 6-phosphate(2-) + H2O => Acetate + D-Glucosamine 6-phosphate  (cytosol)
   Genes: SA42_RS27145 or WP_000271186.1

14. Glucosamine-6-Phosphate Deaminase (G6PDA), EC 3.5.99.6
   D-Glucosamine 6-phosphate + H2O => D-Fructose 6-phosphate + Ammonium  (cytosol)
   Genes: SA42_RS27140 or WP_001237059.1

15. Glutamine-Fructose-6-Phosphate Transaminase (GF6PTA), EC 2.6.1.16
   D-Fructose 6-phosphate + L-glutamine => D-Glucosamine 6-phosphate + L-glutamate  (cytosol)
   Genes: 1265648.3.2810.peg

16. Hexosaminidase (AHEXASE3), EC 3.2.1.52
   N,N-diacetylchitobiose + H2O <=> 2 N-acetyl-D-glucosamine  (cytosol)
   Genes: WP_000529340.1

17. N-Acetylglucosamine Kinase (ACGAMK), EC 2.7.1.59
   N-acetyl-D-glucosamine + ATP => N-acetyl-D-glucosamine 6-phosphate(2-) + ADP + H+  (cytosol)

18. CDPglucose 4,6-hydro-lyase (CDPGHL), EC 4.2.1.45
   CDPglucose => CDP-4-dehydro-6-deoxy-D-glucose + H2O  (cytosol)
   Genes: SA42_RS20925 or (SA42_RS26520 or WP_024141161.1)

19. UDPglucosamine 4-epimerase (G4E)
   UDP-glucosamine <=> UDP-galactosamine  (cytosol)
   Genes: SA42_RS28290 or SA42_RS20935 or WP_001265467.1

20. Hexokinase (D-Glucosamine:ATP) (HEX10), EC 2.7.1.1, 2.7.1.8
   ATP + D-Glucosamine => ADP + D-Glucosamine 6-phosphate + H+  (cytosol)